06_mko_excel_model (xinlia/BuildGEM): Reactions with no subsystem
Organism: Methylomonas koyamae
15 reactions.

- Beta-D-Fructose 6-phosphate + Diphosphate <=> Beta-D-Fructose 1,6-bisphosphate + H+ + Phosphate in the cytosol. Phosphofructokinase (ppi-dependent) (EC 2.7.1.90), no gene assigned.
- 2 Cob(II)yrinate a,c diamide + NADH + 2 ATP + H+ => 2 Adenosyl cobyrinate diamide + 2 Inorganic triphosphate + NAD+ in the cytosol. Cob(II)yrinate diamide Cobeta-adenosyltransferase, no gene assigned.
- NADH + O2 + H+ + Hexadecanoate (n-C16:0) => 2 H2O + NAD+ + Hexadecenoate (n-C16:1) in the cytosol. HDCEA Synthesis, no gene assigned.
- Glycerol 3-phosphate + 2 Hexadecenoate (n-C16:1) + H2O + NADPH + CTP + Dihydroxyacetone phosphate => phosphatidyl glycerol with palmitoleic acid + NADP+ + Phosphate + Diphosphate + CMP in the cytosol. Phosphatidylglycerol Synthesis, no gene assigned.
- 2 phosphatidyl glycerol with palmitoleic acid => Glycerol + cardiolipin with palmitoleic acid in the cytosol. Cardiolipin Syntheis, no gene assigned.
- H2O + NADPH + CTP + Glycerol 3-phosphate + Dihydroxyacetone phosphate + Tetradecanoate (n-C14:0) + Hexadecenoate (n-C16:1) => phosphatidyl glycerol with myristic and palmitoleic acid + NADP+ + Phosphate + Diphosphate + CMP in the cytosol. Phosphatidylglycerol Synthesis, no gene assigned.
- 2 phosphatidyl glycerol with myristic and palmitoleic acid => cardiolipin with myristic and palmitoleic acid + Glycerol in the cytosol. Cardiolipin Syntheis, no gene assigned.
- H2O + NADPH + CTP + Glycerol 3-phosphate + Dihydroxyacetone phosphate + Hexadecanoate (n-C16:0) + Hexadecenoate (n-C16:1) => phosphatidyl glycerol with palmitic acid and palmitoleic acid + NADP+ + Phosphate + Diphosphate + CMP in the cytosol. Phosphatidylglycerol Synthesis, no gene assigned.
- 2 phosphatidyl glycerol with palmitic acid and palmitoleic acid => cardiolipin with palmitic acid and palmitoleic acid + Glycerol in the cytosol. Cardiolipin Syntheis, no gene assigned.
- NADPH + CTP + L-Serine + Dihydroxyacetone phosphate + 2 Hexadecenoate (n-C16:1) => phosphatidyl ethanol amine with palmitoleic acid + NADP+ + CO2 + Diphosphate + CMP in the cytosol. Phosphatidylethanol Synthesis, no gene assigned.
- 3 S-Adenosyl-L-methionine + phosphatidyl ethanol amine with palmitoleic acid => phosphatidyl choline with palmitoleic acid + 3 S-Adenosyl-L-homocysteine in the cytosol. PhosphatidylCholine Synthesis, no gene assigned.
- NADPH + CTP + L-Serine + Dihydroxyacetone phosphate + Tetradecanoate (n-C14:0) + Hexadecenoate (n-C16:1) => phosphatidyl ethanol amine with myristic and palmitoleic acid + NADP+ + CO2 + Diphosphate + CMP in the cytosol. Phosphatidylethanol Synthesis, no gene assigned.
- 3 S-Adenosyl-L-methionine + phosphatidyl ethanol amine with myristic and palmitoleic acid => phosphatidyl choline with myristic and palmitoleic acid + 3 S-Adenosyl-L-homocysteine in the cytosol. PhosphatidylCholine Synthesis, no gene assigned.
- NADPH + CTP + L-Serine + Dihydroxyacetone phosphate + Hexadecanoate (n-C16:0) + Hexadecenoate (n-C16:1) => phosphatidyl ethanol amine with palmitic acid and palmitoleic acid + NADP+ + CO2 + Diphosphate + CMP in the cytosol. Phosphatidylethanol Synthesis, no gene assigned.
- 3 S-Adenosyl-L-methionine + phosphatidyl ethanol amine with palmitic acid and palmitoleic acid => phosphatidyl choline with palmitic acid and palmitoleic acid + 3 S-Adenosyl-L-homocysteine in the cytosol. PhosphatidylCholine Synthesis, no gene assigned.